SRR9219875.asm1 (Gibbons-Lab/2021_microbiome_course_data): Folate Metabolism
Organism: an organism or community that the file does not name
13 reactions and 11 genes.
The model file names no subsystems; reactions are grouped by the subsystem or pathway that their identifiers have in BiGG, VMH, KEGG or MetaCyc, so a group may be only a fragment of its pathway.

1. Alkaline phosphatase  Dihydroneopterin, EC 3.1.3.1
   2-Amino-4-hydroxy-6-(erythro-1,2,3-trihydroxypropyl)dihydropteridine triphosphate + 3 H2O → Dihydroneopterin + 2 H+ + 3 Phosphate  (cytosol)
   Genes: k141_31_54

2. Folate reductase, EC 1.5.1.3
   Folate + NADPH + H+ → 7,8-Dihydrofolate + NADP+  (cytosol)
   Genes: k141_5_34

3. Aminomethyltransferase, EC 2.1.2.10
   5-Formyltetrahydrofolate + H+ → H2O + 5,10-Methenyltetrahydrofolate  (cytosol)
   Genes: k141_57_92

4. Methenyltetrahydrofolate cyclohydrolase, EC 1.5.1.15, 3.5.4.9
   H2O + 5,10-Methenyltetrahydrofolate ⇌ 10-Formyltetrahydrofolate + H+  (cytosol)
   Genes: k141_56_19 or k141_56_39

5. Methenyltetrahydrofolate cyclohydrolase, EC 1.5.1.15, 3.5.4.9
   H2O + 5,10-Methenyltetrahydrofolate → 10-Formyltetrahydrofolate + H+  (cytosol)
   Genes: k141_56_19

6. Methylenetetrahydrofolate dehydrogenase (NADP), EC 1.5.1.5
   5,10-Methylenetetrahydrofolate + NADP+ ⇌ 5,10-Methenyltetrahydrofolate + NADPH  (cytosol)
   Genes: k141_56_19 or k141_56_39

7. 5 formethyltetrahydrofolate cyclo ligase, EC 6.3.3.2
   5-Formyltetrahydrofolate + ATP → ADP + 5,10-Methenyltetrahydrofolate + Phosphate  (cytosol)
   Genes: k141_57_92

8. Formate-tetrahydrofolate ligase, EC 6.3.4.3
   ATP + Formate + 5,6,7,8-Tetrahydrofolate → 10-Formyltetrahydrofolate + ADP + Phosphate  (cytosol)
   Genes: k141_56_39

9. Glycolaldehyde dehydrogenase, EC 1.2.1.21
   Glycolaldehyde + H2O + NAD+ → Glycolate + 2 H+ + NADH  (cytosol)
   Genes: k141_39_40

10. 2-amino-4-hydroxy-6-hydroxymethyldihydropteridine diphosphokinase
   2 Amino 4 hydroxy 6 hydroxymethyl 7 8 dihydropteridine + ATP → 2 Amino 4 hydroxy 6 hydroxymethyl 7 8 dihydropteridine diphosphate + AMP + H+  (cytosol)
   Genes: k141_31_88 or k141_59_73

11. Dihydropteroate synthase, EC 2.5.1.15
   2 Amino 4 hydroxy 6 hydroxymethyl 7 8 dihydropteridine diphosphate + 4-Aminobenzoate → Dihydropteroate + Diphosphate  (cytosol)
   Genes: k141_59_73

12. Methylenetetrahydrofolate dehydrogenase  NAD, EC 1.5.1.15
   5,10-Methylenetetrahydrofolate + NAD+ → 5,10-Methenyltetrahydrofolate + NADH  (cytosol)
   Genes: k141_24_5 or k141_56_19

13. 5 10 methylenetetrahydrofolatereductase  NADPH, EC 1.5.1.20
   2 H+ + 5,10-Methylenetetrahydrofolate + NADPH → 5-Methyltetrahydrofolate + NADP+  (cytosol)
   Genes: k141_44_45 or k141_44_49